One subsystem of blankName (saracardoso/Metabolic_Models), a genome-scale metabolic model of Homo sapiens: 230 reactions and 97 genes (part 1 of 2).

1. MAR01581, EC 1.14.13.17
   cholesterol + H+ + NADPH + O2 → 7alpha-hydroxycholesterol + H2O + NADP+  (endoplasmic reticulum)
   Genes: CYP7A1
   Evidence: PMID 1591235, 2106520, 7288293

2. MAR01584, EC 1.1.1.181
   7alpha-hydroxycholesterol + NAD+ → 7alpha-hydroxycholest-4-en-3-one + H+ + NADH  (endoplasmic reticulum)
   Genes: HSD3B7

3. MAR01589, EC 1.14.13.95
   7alpha-hydroxycholest-4-en-3-one + H+ + NADPH + O2 → 7alpha,12alpha-dihydroxycholest-4-en-3-one + H2O + NADP+  (endoplasmic reticulum)
   Genes: CYP8B1
   Evidence: PMID 1591235, 6806291 Closed in the default model.

4. MAR01590, EC 1.14.13.95
   7alpha-hydroxycholest-4-en-3-one + H+ + NADH + O2 → 7alpha,12alpha-dihydroxycholest-4-en-3-one + H2O + NAD+  (endoplasmic reticulum)
   Genes: CYP8B1 Closed in the default model.

5. Cholest-5-Ene-3Beta, 7Alpha-Diol:NAD+ 3-Oxidoreductase Bile Acid Biosynthesis, EC 1.1.1.181
   25-hydroxycholesterol + NADP+ ⇌ 7alpha-hydroxycholest-4-en-3-one + H+ + NADPH  (endoplasmic reticulum)
   Genes: HSD3B7
   Evidence: PMID 12679481

6. MAR01585, EC 1.1.1.181
   7alpha-hydroxycholesterol + NADP+ → 7alpha-hydroxycholest-4-en-3-one + H+ + NADPH  (endoplasmic reticulum)
   Genes: HSD3B7
   Evidence: PMID 12679481

7. MAR01595, EC 1.3.1.3, 1.3.99.6
   7alpha,12alpha-dihydroxycholest-4-en-3-one + H+ + NADPH → 7alpha,12alpha-dihydroxy-5beta-cholestan-3-one + NADP+  (cytosol)
   Genes: AKR1D1
   Evidence: PMID 7508385 Closed in the default model.

8. MAR01598, EC 1.1.1.50
   7alpha,12alpha-dihydroxy-5beta-cholestan-3-one + H+ + NADH → 5beta-cholestan-3alpha,7alpha,12alpha-triol + NAD+  (cytosol)
   Genes: AKR1C4
   Evidence: PMID 1591235, 3459552 Closed in the default model.

9. MAR01604, EC 1.14.13.15
   5beta-cholestan-3alpha,7alpha,12alpha-triol + H+ + NADPH + O2 → 5beta-cholestane-3alpha,7alpha,12alpha,26-tetrol + H2O + NADP+  (cytosol)
   Genes: CYP27A1
   Evidence: PMID 1591235, 271969, 4026854, 7077149

10. MAR01608, EC 1.14.13.15
   5beta-cholestane-3alpha,7alpha,12alpha,26-tetrol + NAD+ → 3alpha,7alpha,12alpha-trihydroxy-5beta-cholestan-26-al + H+ + NADH  (cytosol)
   Genes: CYP27A1
   Evidence: PMID 1591235, 6338006

11. MAR01611, EC 1.14.13.15
   3alpha,7alpha,12alpha-trihydroxy-5beta-cholestan-26-al + H2O + NAD+ → 3alpha,7alpha,12alpha-trihydroxy-5beta-cholestanate + 2 H+ + NADH  (cytosol)
   Genes: CYP27A1
   Evidence: PMID 1591235, 5723340, 5914340

12. MAR01627, EC 6.2.1.7
   3alpha,7alpha,12alpha-trihydroxy-5beta-cholestanate + ATP + CoA → 25(R)THCA-CoA + AMP + PPi  (cytosol)
   Genes: SLC27A5 or SLC27A2
   Evidence: PMID 10479480, 10749848, 11980911

13. RE2626C
   H2O + NADP+ + 3alpha,7alpha,12alpha-trihydroxy-5beta-cholestan-27-al ⇌ 3alpha,7alpha,12alpha-trihydroxy-5beta-cholestanate + 2 H+ + NADPH  (cytosol)
   Evidence: PMID 9210654, 9660774

14. Aldehyde Dehydrogenase (NAD+), EC 1.2.1.3
   3alpha,7alpha,12alpha-trihydroxy-5beta-cholestanate + 2 H+ + NADH → H2O + NAD+ + 3alpha,7alpha,12alpha-trihydroxy-5beta-cholestan-27-al  (cytosol)
   Genes: ALDH3A1 or ALDH9A1
   Evidence: PMID 1591235 Closed in the default model.

15. RE3252C
   5beta-cholestane-3alpha,7alpha,12alpha,27,27-pentaol ⇌ H2O + 3alpha,7alpha,12alpha-trihydroxy-5beta-cholestan-27-al  (cytosol)
   Evidence: PMID 9210654, 9660774

16. MAR01803, EC 1.14.13.15
   3alpha,7alpha,12alpha-trihydroxy-5beta-cholestan-26-al + H+ + NADH ⇌ 5beta-cholestane-3alpha,7alpha,12alpha,27-tetraol + NAD+  (cytosol)
   Genes: CYP27A1
   Evidence: PMID 9660774

17. MAR01804, EC 1.14.13.-
   5beta-cholestane-3alpha,7alpha,12alpha,27-tetraol + H+ + NADPH + O2 → 5beta-cholestane-3alpha,7alpha,12alpha,27,27-pentaol + H2O + NADP+  (cytosol)
   Genes: CYP2E1 or CYP27A1
   Evidence: PMID 9210654, 9660774

18. RE3251C
   5beta-cholestane-3alpha,7alpha,12alpha,26-tetrol + H+ + NADPH + O2 → 5beta-cholestane-3alpha,7alpha,12alpha,27,27-pentaol + H2O + NADP+  (cytosol)
   Evidence: PMID 9210654, 9660774 Closed in the default model.

19. MAR01599, EC 1.1.1.50, 1.1.1.213
   7alpha,12alpha-dihydroxy-5beta-cholestan-3-one + H+ + NADPH → 5beta-cholestan-3alpha,7alpha,12alpha-triol + NADP+  (cytosol)
   Genes: AKR1C2 or AKR1C1 or AKR1C3 or AKR1C4
   Evidence: PMID 1591235, 3459552 Closed in the default model.

20. MAR01605, EC 1.14.13.15
   5beta-cholestan-3alpha,7alpha,12alpha-triol + H+ + NADPH + O2 → 5beta-cholestane-3alpha,7alpha,12alpha,26-tetrol + H2O + NADP+  (mitochondria)
   Genes: CYP27A1
   Evidence: PMID 1708392, 2019602, 9660774

21. MAR01609, EC 1.14.13.15
   5beta-cholestane-3alpha,7alpha,12alpha,26-tetrol + NAD+ → 3alpha,7alpha,12alpha-trihydroxy-5beta-cholestan-26-al + H+ + NADH  (mitochondria)
   Genes: CYP27A1

22. MAR01613, EC 1.14.13.15
   3alpha,7alpha,12alpha-trihydroxy-5beta-cholestan-26-al + NADH + O2 → 3alpha,7alpha,12alpha-trihydroxy-5beta-cholestanate + H2O + NAD+  (mitochondria)
   Genes: CYP27A1

23. RE2626M
   3alpha,7alpha,12alpha-trihydroxy-5beta-cholestan-27-al + H2O + NADP+ ⇌ 3alpha,7alpha,12alpha-trihydroxy-5beta-cholestanate + 2 H+ + NADPH  (mitochondria)
   Genes: CYP27A1
   Evidence: PMID 9210654, 9660774

24. Aldehyde Dehydrogenase (NAD+), EC 1.2.1.3
   3alpha,7alpha,12alpha-trihydroxy-5beta-cholestanate + 2 H+ + NADH → 3alpha,7alpha,12alpha-trihydroxy-5beta-cholestan-27-al + H2O + NAD+  (mitochondria)
   Genes: ALDH2 or ALDH1B1 or ALDH7A1
   Evidence: PMID 1591235 Closed in the default model.

25. MAR01806, EC 1.14.13.15
   3alpha,7alpha,12alpha-trihydroxy-5beta-cholestan-27-al + H+ + NADH ⇌ 5beta-cholestane-3alpha,7alpha,12alpha,27-tetraol + NAD+  (mitochondria)
   Genes: CYP27A1
   Evidence: PMID 9660774

26. MAR01802, EC 1.14.13.-
   5beta-cholestan-3alpha,7alpha,12alpha-triol + H+ + NADPH + O2 ⇌ 5beta-cholestane-3alpha,7alpha,12alpha,27-tetraol + H2O + NADP+  (mitochondria)
   Genes: CYP2E1 or CYP27A1
   Evidence: PMID 9660774, 9660774, 9210654

27. MAR01805, EC 1.14.13.-
   5beta-cholestane-3alpha,7alpha,12alpha,27-tetraol + H+ + NADPH + O2 → 5beta-cholestane-3alpha,7alpha,12alpha,27,27-pentaol + H2O + NADP+  (mitochondria)
   Genes: CYP2E1 or CYP27A1
   Evidence: PMID 9210654, 9660774 Closed in the default model.

28. MAR01807, EC 1.14.13.15
   3alpha,7alpha,12alpha-trihydroxy-5beta-cholestan-27-al + H2O ⇌ 5beta-cholestane-3alpha,7alpha,12alpha,27,27-pentaol  (mitochondria)
   Genes: CYP27A1
   Evidence: PMID 9210654, 9660774

29. RE2625M, EC 1.14.13.67
   5beta-cholestane-3alpha,7alpha,12alpha,26-tetrol + NAD+ ⇌ 3alpha,7alpha,12alpha-trihydroxy-5beta-cholestan-27-al + H+ + NADH  (mitochondria)
   Genes: CYP27A1
   Evidence: PMID 9660774

30. MAR01614, EC 1.14.13.15
   3alpha,7alpha,12alpha-trihydroxy-5beta-cholestan-26-al + NADPH + O2 → 3alpha,7alpha,12alpha-trihydroxy-5beta-cholestanate + H2O + NADP+  (mitochondria)
   Genes: CYP27A1
   Evidence: PMID 1708392, 9660774

31. MAR01610, EC 1.14.13.15
   5beta-cholestane-3alpha,7alpha,12alpha,26-tetrol + NADP+ → 3alpha,7alpha,12alpha-trihydroxy-5beta-cholestan-26-al + H+ + NADPH  (mitochondria)
   Genes: CYP27A1
   Evidence: PMID 1708392, 9660774

32. RE3251M
   5beta-cholestane-3alpha,7alpha,12alpha,26-tetrol + H+ + NADPH + O2 → 5beta-cholestane-3alpha,7alpha,12alpha,27,27-pentaol + H2O + NADP+  (mitochondria)
   Genes: CYP27A1
   Evidence: PMID 9210654, 9660774

33. MAR01624, EC 6.2.1.7
   3alpha,7alpha,12alpha-trihydroxy-5beta-cholestanate + ATP + CoA → 25(R)THCA-CoA + AMP + PPi  (endoplasmic reticulum)
   Genes: SLC27A5 or SLC27A2
   Evidence: PMID 10198260, 3183523, 8301225

34. MAR01625, EC 6.2.1.7
   3alpha,7alpha,12alpha-trihydroxy-5beta-cholestanate + ATP + CoA → 25(R)THCA-CoA + AMP + PPi  (peroxisome)
   Genes: SLC27A5 or SLC27A2

35. MAR01632, EC 5.1.99.4
   25(R)THCA-CoA → 25(S)THCA-CoA  (peroxisome)
   Genes: AMACR
   Evidence: PMID 11864182, 11060344, 10709654, 11060344, 11060344

36. MAR01638, EC 1.3.3.6, 1.17.99.-
   25(S)THCA-CoA + FADH2 + O2 → 3alpha,7alpha,12alpha-trihydroxy-5beta-cholest-24-enoyl-CoA + FAD + 2 H2O  (peroxisome)
   Genes: ACOX3 or ACOX1

37. MAR01642, EC 4.2.1.107
   3alpha,7alpha,12alpha-trihydroxy-5beta-cholest-24-enoyl-CoA + H2O → (24R,25R)3alpha,7alpha,12alpha,24-tetrahydroxy-5beta-cholestanoyl-CoA  (peroxisome)
   Genes: ACAA1 and EHHADH and HSD17B4
   Evidence: PMID 8902629

38. MAR01646, EC 1.1.1.35, 1.1.1.211
   (24R,25R)3alpha,7alpha,12alpha,24-tetrahydroxy-5beta-cholestanoyl-CoA + NAD+ → 3alpha,7alpha,12alpha-trihydroxy-5beta-24-oxocholestanoyl-CoA + H+ + NADH  (peroxisome)
   Genes: ACAA1 and EHHADH and HSD17B4
   Evidence: PMID 11330072

39. MAR01652, EC 2.3.1.176, 2.3.1.16
   3alpha,7alpha,12alpha-trihydroxy-5beta-24-oxocholestanoyl-CoA + CoA → choloyl-CoA + propanoyl-CoA  (peroxisome)
   Genes: ACAA1 or SCP2 or MYO5B
   Evidence: PMID 1121274, 11356164, 6378901

40. MAR01663, EC 3.1.2.27
   choloyl-CoA + H2O → cholate + CoA + H+  (peroxisome)
   Genes: ACOT8
   Evidence: PMID 11454857, 10944470, 10817395, 11673457

41. MAR01667, EC 2.3.1.65
   choloyl-CoA + taurine → CoA + taurocholate  (peroxisome)
   Genes: BAAT
   Evidence: PMID 10884298, 12239217, 12543708, 15026425, 3741411, 6884990

42. Bile Acid Coenzyme A: Amino Acid N-Acyltransferase, EC 2.3.1.65
   choloyl-CoA + glycine → CoA + glycocholate  (peroxisome)
   Genes: BAAT Closed in the default model.

43. Hydroxysteroid (17-Beta) Dehydrogenase 4, EC 3.10.1.1
   3alpha,7alpha,12alpha-trihydroxy-5beta-cholest-24-enoyl-CoA + H+ + NADPH + O2 → 3alpha,7alpha,12alpha-trihydroxy-5beta-24-oxocholestanoyl-CoA + H2O + NADP+  (peroxisome)
   Genes: HSD17B4

44. MAR01639, EC 1.3.3.6, 1.17.99.-
   25(S)THCA-CoA + O2 → 3alpha,7alpha,12alpha-trihydroxy-5beta-cholest-24-enoyl-CoA + H2O2  (peroxisome)
   Genes: ACOX3 or ACOX1
   Evidence: PMID 11356170, 8943006

45. MAR01635, EC 5.1.99.4
   25(R)THCA-CoA → 25(S)THCA-CoA  (mitochondria)
   Genes: AMACR
   Evidence: PMID 11864182, 11060344, 10709654, 11060344, 11060344

46. MAR01637, EC 1.3.3.6, 1.17.99.-
   25(S)THCA-CoA + O2 → 3alpha,7alpha,12alpha-trihydroxy-5beta-cholest-24-enoyl-CoA + H2O2  (mitochondria)
   Genes: ACOX3 or ACOX1
   Evidence: PMID 10709654

47. MAR01653, EC 2.3.1.176, 2.3.1.16
   3alpha,7alpha,12alpha-trihydroxy-5beta-24-oxocholestanoyl-CoA + CoA → choloyl-CoA + propanoyl-CoA  (mitochondria)
   Genes: ACAA1 or SCP2 or MYO5B
   Evidence: PMID 1121274, 11356164, 6378901

48. MAR01662, EC 3.1.2.27
   choloyl-CoA + H2O → cholate + CoA + H+  (mitochondria)
   Genes: ACOT8
   Evidence: PMID 11454857, 10944470, 10817395, 11673457

49. MAR03799, EC 3.1.2.2
   H2O + propanoyl-CoA → CoA + H+ + propanoate  (mitochondria)
   Genes: ACOT7 or ACOT2 or BAAT or ACOT4 or ACOT1 or ACOT6
   Evidence: PMID 11013297, 11013297

50. MAR01659
   ATP [cytosol] + choloyl-CoA [cytosol] + H2O [cytosol] → ADP [cytosol] + choloyl-CoA [peroxisome] + H+ [cytosol] + Pi [cytosol]
   Genes: IDH3G or PDZD4 or ABCD1 or SLC6A8 or PNCK or DUSP9 or SSR4 or SRPK3 or BCAP31 or PLXNB3 or L1CAM
   Evidence: PMID 18619829 Closed in the default model.

51. MAR01660, EC 3.1.2.27
   choloyl-CoA + H2O → cholate + CoA + H+  (cytosol)
   Genes: ACOT8
   Evidence: PMID 10884298

52. MAR01830, EC 1.14.13.17
   cholate + H2O + NADP+ → 3alpha,12alpha-dihydroxy-5beta-cholanate + H+ + NADPH + O2  (cytosol)
   Genes: CYP7A1
   Evidence: PMID 12393855, 11344576

53. MAR01832, EC 6.2.1.7
   3alpha,12alpha-dihydroxy-5beta-cholanate + ATP + CoA ⇌ AMP + deoxycholoyl-CoA + PPi  (cytosol)
   Genes: SLC27A5 or SLC27A2
   Evidence: PMID 6639941

54. MAR01835, EC 2.3.1.65
   CoA + H+ + taurodeoxycholate ⇌ deoxycholoyl-CoA + taurine  (cytosol)
   Genes: BAAT
   Evidence: PMID 11980911, 11980911, 10884298

55. MAR10069
   deoxycholoyl-CoA + glycine → CoA + glycodeoxycholate  (cytosol)

56. MAR01834, EC 3.5.1.24
   3alpha,12alpha-dihydroxy-5beta-cholanate + glycine + H+ ⇌ glycodeoxycholate + H2O  (cytosol)

57. Glycodeoxycholic acid sulfotransferase, EC 2.8.2.14
   glycodeoxycholate + PAPS → H+ + PAP + Glycodeoxycholic acid 3-sulfate  (cytosol)
   Genes: SULT2A1
   Evidence: PMID 16949895, 19131563, 25210150 Closed in the default model.

58. MAR01843, EC 2.8.2.14
   PAPS + taurolithocholate ⇌ H+ + PAP + sulfotaurolithocholate  (cytosol)
   Genes: SULT2A1

59. MAR01668, EC 2.3.1.65
   choloyl-CoA + taurine → CoA + taurocholate  (cytosol)
   Genes: BAAT
   Evidence: PMID 10884298, 12239217, 12543708, 15026425, 3741411, 6884990 Closed in the default model.

60. Taurocholic acid sulfotransferase, EC 2.8.2.14
   PAPS + taurocholate → H+ + PAP + Taurocholic acid 3-sulfate  (cytosol)
   Genes: SULT2A1
   Evidence: PMID 16949895, 19131563, 25210150 Closed in the default model.

61. MAR01723, EC 2.3.1.65
   chenodeoxycholoyl-CoA + taurine → CoA + taurochenodeoxycholate  (cytosol)
   Genes: BAAT
   Evidence: PMID 12810727, 6884990 Closed in the default model.

62. Taurochenodeoxycholic acid 6alpha-hydroxylase, EC 1.14.13.97
   NADPH + O2 + taurochenodeoxycholate → H2O + NADP+ + Taurohyocholic acid; N-(3alpha,6alpha,7alpha-Trihydroxy-5beta-cholan-24-oyl)taurine  (cytosol)
   Genes: CYP3A4
   Evidence: PMID 10216279, 17263554 Closed in the default model.

63. Taurochenodeoxycholic acid sulfotransferase, EC 2.8.2.14
   PAPS + taurochenodeoxycholate → H+ + PAP + Taurochenodeoxycholic acid 3-sulfate  (cytosol)
   Genes: SULT2A1
   Evidence: PMID 16949895, 19131563, 25210150 Closed in the default model.

64. MAR01841, EC 6.2.1.-, 2.3.1.65
   AMP + H+ + PPi + taurolithocholate ⇌ ATP + lithocholate + taurine  (cytosol)
   Genes: BAAT
   Evidence: PMID 11980911, 11980911

65. MAR01838, EC 1.14.13.97
   2 H+ + lithocholate + NADPH + O2 → H2O + hyodeoxycholate + NADP+  (cytosol)
   Genes: CYP3A4 Closed in the default model.

66. UDP-Glucuronosyltransferase (UGT) cytosolic (hyodeoxycholic acid), EC 2.4.1.17
   hyodeoxycholate + UDP-glucuronate → H+ + UDP + Hyodeoxycholic acid-24glucuronide, HDCA-24G  (cytosol)
   Genes: UGT2A3 or UGT2A1 or UGT1A3
   Evidence: PMID 10529008, 8244999, 21995321, 23756265 Closed in the default model.

67. UDP-Glucuronosyltransferase (UGT) cytosolic (hyodeoxycholic acid), EC 2.4.1.17
   hyodeoxycholate + UDP-glucuronate → H+ + UDP + Hyodeoxycholic acid-6glucuronide, HDCA-6G  (cytosol)
   Genes: UGT2A3 or UGT2B4 or UGT2B7 or UGT2A1
   Evidence: PMID 10529008, 8244999, 23756265 Closed in the default model.

68. MAR10121, EC 6.2.1.7
   ATP + CoA + hyodeoxycholate → AMP + H+ + PPi + hyodeoxycholoyl-CoA  (cytosol) Closed in the default model.

69. MAR10122
   H2O + hyodeoxycholoyl-CoA → CoA + hyodeoxycholate  (cytosol) Closed in the default model.

70. MAR10123
   taurine + hyodeoxycholoyl-CoA → CoA + H+ + tauro-hyodeoxycholic acid  (cytosol) Closed in the default model.

71. MAR10124
   glycine + hyodeoxycholoyl-CoA → CoA + H+ + glycohyodeoxycholic acid  (cytosol) Closed in the default model.

72. MAR01839, EC 1.14.13.95
   H+ + lithocholate + NADPH + O2 → 3alpha,12alpha-dihydroxy-5beta-cholanate + H2O + NADP+  (cytosol)
   Genes: CYP8B1
   Evidence: PMID 11980911 Closed in the default model.

73. 3-dehydro-deoxycholic acid formation, EC 1.14.13.97
   3alpha,12alpha-dihydroxy-5beta-cholanate + H+ + NADPH + O2 → 2 H2O + NADP+ + 3-dehydro-Deoxycholate  (cytosol)
   Genes: CYP3A4
   Evidence: PMID 15708356, 17263554 Closed in the default model.

74. UDP-Glucuronosyltransferase (UGT) cytosolic (deoxycholic acid), EC 2.4.1.17
   3alpha,12alpha-dihydroxy-5beta-cholanate + UDP-glucuronate → UDP + Deoxycholic acid-24glucuronide, CDA-24G  (cytosol)
   Genes: UGT2B7 or UGT2A1
   Evidence: PMID 23756265, 21995321 Closed in the default model.

75. UDP-Glucuronosyltransferase (UGT) cytosolic (deoxycholic acid), EC 2.4.1.17
   3alpha,12alpha-dihydroxy-5beta-cholanate + UDP-glucuronate → UDP + Deoxycholic acid-3glucuronide, CDA-3G  (cytosol)
   Genes: UGT2B7 or UGT2A1
   Evidence: PMID 23756265, 21995321 Closed in the default model.

76. Deoxycholic acid sulfotransferase, EC 2.8.2.14
   3alpha,12alpha-dihydroxy-5beta-cholanate + PAPS → H+ + PAP + Deoxycholic acid 3-sulfate  (cytosol)
   Genes: SULT2A1
   Evidence: PMID 16949895, 19131563, 25210150 Closed in the default model.

77. MAR01844, EC 6.2.1.-, 2.3.1.65
   AMP + glycolithocholate + H+ + PPi ⇌ ATP + glycine + lithocholate  (cytosol)
   Genes: BAAT
   Evidence: PMID 11980911, 11980911

78. MAR01670, EC 2.3.1.65
   choloyl-CoA + glycine → CoA + glycocholate  (cytosol)
   Genes: BAAT
   Evidence: PMID 10884298, 12239217, 12543708, 15026425, 3741411, 6884990

79. Glycocholic acid sulfotransferase, EC 2.8.2.14
   glycocholate + PAPS → H+ + PAP + Glycocholic acid 3-sulfate  (cytosol)
   Genes: SULT2A1
   Evidence: PMID 16949895, 19131563, 25210150 Closed in the default model.

80. MAR01722, EC 2.3.1.65
   chenodeoxycholoyl-CoA + glycine → CoA + glycochenodeoxycholate  (cytosol)
   Genes: BAAT
   Evidence: PMID 12810727, 6884990 Closed in the default model.

81. Glycochenodeoxycholic acid sulfotransferase, EC 2.8.2.14
   glycochenodeoxycholate + PAPS → H+ + PAP + Glycochenodeoxycholic acid 3-sulfate  (cytosol)
   Genes: SULT2A1
   Evidence: PMID 16949895, 19131563, 25210150 Closed in the default model.

82. Formation of Glycoursodeoxycholate
   glycine + Ursodeoxycholyl Coenzyme A → CoA + glycoursodeoxycholate  (cytosol)
   Genes: BAAT
   Evidence: PMID 11344576, 6631218 Closed in the default model.

83. Transport of Bile Acid, Glycoursodeoxycholate, Active Transport
   ATP [cytosol] + glycoursodeoxycholate [cytosol] + H2O [cytosol] → ADP [cytosol] + glycoursodeoxycholate [extracellular] + H+ [cytosol] + Pi [cytosol]
   Genes: ABCB11 or ABCC3 or ABCC11
   Evidence: PMID 19498215 Closed in the default model.

84. Glycoursodeoxycholic acid sulfotransferase, EC 2.8.2.14
   glycoursodeoxycholate + PAPS → H+ + PAP + Glycoursodeoxycholic acid 3-sulfate  (cytosol)
   Genes: SULT2A1
   Evidence: PMID 16949895, 19131563, 25210150 Closed in the default model.

85. MAR10108
   glycine + hyocholoyl-CoA → CoA + H+ + glycohyocholic acid  (cytosol)
   Evidence: PMID 12810727, 6884990 Closed in the default model.

86. MAR10114
   glycine + dehydrocholoyl-CoA → CoA + H+ + glycodehydrocholic acid  (cytosol)
   Evidence: PMID 12810727, 6884990 Closed in the default model.

87. MAR10131
   glycine + ursodeoxycholoyl-CoA → CoA + glycoursodeoxycholate  (cytosol)

88. 3-dehydro-lithocholic acid formation, EC 1.14.13.97
   H+ + lithocholate + NADPH + O2 → 2 H2O + NADP+ + 3-dehydro-Lithocholate  (cytosol)
   Genes: CYP3A4
   Evidence: PMID 15708356, 17263554 Closed in the default model.

89. UDP-Glucuronosyltransferase (UGT) cytosolic (lithocholic acid), EC 2.4.1.17
   lithocholate + UDP-glucuronate → UDP + Lithocholic acid-24glucuronide, CDCA-24G  (cytosol)
   Genes: UGT2A3 or UGT2B7 or UGT2A1 or UGT1A3
   Evidence: PMID 17058234, 23756265, 25210150 Closed in the default model.

90. UDP-Glucuronosyltransferase (UGT) cytosolic (lithocholic acid), EC 2.4.1.17
   lithocholate + UDP-glucuronate → UDP + Lithocholic acid-3glucuronide, CDCA-3G  (cytosol)
   Genes: UGT2A3 or UGT2B7 or UGT2A1
   Evidence: PMID 17058234, 23756265, 25210150, 16749861, 10529008, 21995321 Closed in the default model.

91. Lithocholic acid sulfotransferase, EC 2.8.2.14
   lithocholate + PAPS → H+ + PAP + Lithocholic acid 3-sulfate  (cytosol)
   Genes: SULT2A1
   Evidence: PMID 16949895, 19131563, 25210150 Closed in the default model.

92. Formation of Tauroursodeoxycholate
   taurine + Ursodeoxycholyl Coenzyme A → CoA + tauroursodeoxycholate  (cytosol)
   Genes: BAAT
   Evidence: PMID 11344576, 6631218

93. Transport of Bile Acid, Tauroursodeoxycholate, Active Transport
   ATP [cytosol] + H2O [cytosol] + tauroursodeoxycholate [cytosol] → ADP [cytosol] + H+ [cytosol] + Pi [cytosol] + tauroursodeoxycholate [extracellular]
   Genes: ABCB11 or ABCC3 or ABCC11
   Evidence: PMID 19498215 Closed in the default model.

94. Tauroursodeoxycholic acid sulfotransferase, EC 2.8.2.14
   PAPS + tauroursodeoxycholate → H+ + PAP + Tauroursodeoxycholic acid 3-sulfate  (cytosol)
   Genes: SULT2A1
   Evidence: PMID 16949895, 19131563, 25210150 Closed in the default model.

95. MAR10099
   taurine + omega-muricholoyl-CoA → CoA + H+ + tauro-omega-muricholic acid  (cytosol)
   Evidence: PMID 12810727, 6884990 Closed in the default model.

96. MAR10107
   taurine + hyocholoyl-CoA → CoA + H+ + taurohyocholic acid  (cytosol)
   Evidence: PMID 12810727, 6884990 Closed in the default model.

97. MAR10113
   taurine + dehydrocholoyl-CoA → CoA + H+ + taurodehydrocholic acid  (cytosol)
   Evidence: PMID 12810727, 6884990 Closed in the default model.

98. MAR10130
   taurine + ursodeoxycholoyl-CoA → CoA + tauroursodeoxycholate  (cytosol) Closed in the default model.

99. 3-dehydrocholic acid formation, EC 1.14.13.97
   cholate + H+ + NADPH + O2 → 2 H2O + NADP+ + 3-Dehydrocholic acid; 3oxo-7alpha,12alpha-Dihydroxy-5beta-cholan-24-oic acid  (cytosol)
   Genes: CYP3A4
   Evidence: PMID 15708356, 17263554 Closed in the default model.

100. UDP-Glucuronosyltransferase (UGT) cytosolic (cholic acid), EC 2.4.1.17
   cholate + UDP-glucuronate → UDP + Cholic acid-24glucuronide, CA-24G  (cytosol)
   Genes: UGT2A1
   Evidence: PMID 10529008, 8244999, 21995321, 23756265 Closed in the default model.

101. Cholic acid sulfotransferase, EC 2.8.2.14
   cholate + PAPS → H+ + PAP + Cholic acid 3-sulfate  (cytosol)
   Genes: SULT2A1
   Evidence: PMID 16949895, 19131563, 25210150 Closed in the default model.

102. MAR01673, EC 1.3.1.3, 1.3.99.6
   7alpha-hydroxycholest-4-en-3-one + H+ + NADPH → 7alpha-hydroxy-5beta-cholestan-3-one + NADP+  (cytosol)
   Genes: AKR1D1
   Evidence: PMID 7508385

103. MAR01676, EC 1.1.1.213, 1.1.1.50
   7alpha-hydroxy-5beta-cholestan-3-one + H+ + NADPH → 5beta-cholestane-3alpha,7alpha-diol + NADP+  (cytosol)
   Genes: AKR1C2 or AKR1C1 or AKR1C3 or AKR1C4
   Evidence: PMID 1554355, 1591235, 3459552 Closed in the default model.

104. MAR01681, EC 1.14.13.15
   5beta-cholestane-3alpha,7alpha-diol + H+ + NADPH + O2 → 5beta-cholestane-3alpha,7alpha,26-triol + H2O + NADP+  (cytosol)
   Genes: CYP27A1
   Evidence: PMID 1708392, 2019602, 9660774

105. MAR01684, EC 1.1.1.1
   3alpha,7alpha-dihydroxy-5beta-cholestan-26-al + H+ + NADH ⇌ 5beta-cholestane-3alpha,7alpha,26-triol + NAD+  (cytosol)
   Genes: ADHFE1 or ADH6 or ADH1A or ADH7 or ADH1B or ADH5 or ADH4 or ADH1C
   Evidence: PMID 5487878, 6338006, 6379302

106. RE1826C, EC 1.1.1.1
   5beta-cholestane-3alpha,7alpha-diol + H+ + NADPH + O2 → H2O + NADP+ + 5beta-cholestane-3alpha,7alpha,27-triol  (cytosol)
   Evidence: PMID 11454857 Closed in the default model.

107. RE1804C, EC 1.5.3.11
   NAD+ + 5beta-cholestane-3alpha,7alpha,27-triol → 3alpha,7alpha-dihydroxy-5beta-cholestan-26-al + H+ + NADH  (cytosol)
   Evidence: PMID 9660774 Closed in the default model.

108. MAR01692, EC 1.2.1.3
   3alpha,7alpha-dihydroxy-5beta-cholestan-26-al + H2O + NAD+ → 3alpha,7alpha-dihydroxy-5beta-cholestanate + 2 H+ + NADH  (cytosol)
   Genes: ALDH3A2 or ALDH2 or ALDH1B1 or ALDH9A1 or ALDH7A1
   Evidence: PMID 11182138, 8155713, 9538213 Closed in the default model.

109. MAR01697, EC 6.2.1.28, 6.2.1.7
   3alpha,7alpha-dihydroxy-5beta-cholestanate + ATP + CoA → 25(R)DHCA-CoA + AMP + PPi  (cytosol)
   Genes: SLC27A5 or SLC27A2
   Evidence: PMID 10479480, 10749848, 11980911

110. Propionyl Coenzyme A C2-Trimethyltridecanoyltransferase, EC 2.3.1.154
   25(R)DHCA-CoA + CoA + O2 → chenodeoxycholoyl-CoA + H2O + propanoyl-CoA  (cytosol)
   Evidence: PMID 10706581 Closed in the default model.

111. MAR01718, EC 3.1.2.2
   chenodeoxycholoyl-CoA + H2O → chenodiol + CoA + H+  (cytosol)
   Genes: ACOT7 or ACOT2 or BAAT or ACOT4 or ACOT1 or ACOT6
   Evidence: PMID 11673457, 11454857, 10944470, 10817395

112. MAR01726, EC 6.2.1.7
   AMP + chenodeoxycholoyl-CoA + PPi ⇌ ATP + chenodiol + CoA  (cytosol)
   Genes: SLC27A5 or SLC27A2
   Evidence: PMID 10749848, 10884298, 15026425, 438652, 6173037

113. MAR01729, EC 2.8.2.14
   chenodiol + PAPS → H+ + PAP + sulfochenodeoxycholate  (cytosol)
   Genes: SULT2A1

114. MAR01730, EC 3.1.6.2
   H2O + sulfochenodeoxycholate → chenodiol + H+ + sulfate  (cytosol)
   Genes: STS
   Evidence: PMID 1606923, 10049998 Closed in the default model.

115. RE1807C, EC 5.3.3.8
   3alpha,7alpha-dihydroxy-5beta-cholestan-26-al + H2O + NADP+ ⇌ 3alpha,7alpha-dihydroxy-5beta-cholestanate + 2 H+ + NADPH  (cytosol)
   Evidence: PMID 9660774

Subsystem: Bile acid biosynthesis